# Mismatch repair - Maribacter sp. 1_2014MBL_MicDiv
KEGG pathway marm03430
Organism: Maribacter sp. 1_2014MBL_MicDiv (Prokaryotes > Bacteria > Bacteroidota > Maribacter)
The steps and any description are KEGG's general ones. This genome's genes are matched to them by orthology.
Class: Genetic Information Processing > Replication and repair

DNA mismatch repair (MMR) is a highly conserved biological pathway that plays a key role in maintaining genomic stability. MMR corrects DNA mismatches generated during DNA replication, thereby preventing mutations from becoming permanent in dividing cells. MMR also suppresses homologous recombination and was recently shown to play a role in DNA damage signaling. Defects in MMR are associated with genome-wide instability, predisposition to certain types of cancer including HNPCC, resistance to certain chemotherapeutic agents, and abnormalities in meiosis and sterility in mammalian systems. The Escherichia coli MMR pathway has been extensively studied and is well characterized. In E. coli, the mismatch-activated MutS-MutL-ATP complex licenses MutH to incise the nearest unmethylated GATC sequence. UvrD and an exonuclease generate a gap. This gap is filled by pol III and DNA ligase. The GATC sites are then methylated by Dam. Several human MMR proteins have been identified based on their homology to E. coli MMR proteins. These include human homologs of MutS and MutL. Although E. coli MutS and MutL proteins are homodimers, human MutS and MutL homologs are heterodimers. The role of hemimethylated dGATC sites as a signal for strand discrimination is not conserved from E. coli to human. Human MMR is presumed to be nick-directed in vivo, and is thought to discriminate daughter and template strands using a strand-specific nick.

## Genes
YQ22_11335: DNA mismatch repair protein MutS [K03555]
YQ22_18265: DNA mismatch repair protein MutS [K07456]
YQ22_14580: DNA mismatch repair protein MutL [K03572]
YQ22_07945: DNA mismatch repair protein [K03573]
YQ22_16000: ATP-dependent DNA helicase [K03657; EC 5.6.2.4]
YQ22_16370: DNA helicase UvrD [K03657; EC 5.6.2.4]
YQ22_07470: recombinase RecJ [K07462; EC 3.1.-.-]
YQ22_06605: single-stranded DNA-binding protein [K03111]
YQ22_09920: single-stranded DNA-binding protein [K03111]
YQ22_10460: DNA polymerase III subunit alpha [K02337; EC 2.7.7.7]
YQ22_15110: DNA polymerase III subunit beta [K02338; EC 2.7.7.7]
YQ22_16025: DNA polymerase III subunit delta [K02340; EC 2.7.7.7]
YQ22_08265: DNA polymerase III subunit delta' [K02341; EC 2.7.7.7]
YQ22_03015: DNA polymerase III subunit epsilon [K02342; EC 2.7.7.7]
YQ22_12130: DNA polymerase III subunit epsilon [K02342; EC 2.7.7.7]
YQ22_15130: DNA polymerase III subunit epsilon [K02342; EC 2.7.7.7]
YQ22_16365: hypothetical protein [K02342; EC 2.7.7.7]
YQ22_18585: exonuclease [K02342; EC 2.7.7.7]
YQ22_18725: DNA ligase [K01972; EC 6.5.1.2]
